One subsystem of Streptococcus_2 (cgj-tang/MAMBO_MCMC_run), a genome-scale metabolic model of an organism or community that the file does not name: 9 reactions and 9 genes.
The model file names no subsystems; reactions are grouped by the subsystem or pathway that their identifiers have in BiGG, VMH, KEGG or MetaCyc, so a group may be only a fragment of its pathway.

reaction | equation | compartment | EC | gene rule | PMID
Acetyl-CoA:D-glucosamine-1-phosphate N-acetyltransferase | Acetyl-CoA + D-Glucosamine1-phosphate => CoA + H+ + N-Acetyl-D-glucosamine1-phosphate | cytosol_0 | 2.3.1.157 | (kb|g.2607.peg.810) and (kb|g.2607.peg.810) | -
UTP:N-acetyl-alpha-D-glucosamine-1-phosphate uridylyltransferase | UTP + N-Acetyl-D-glucosamine1-phosphate <=> PPi + UDP-N-acetylglucosamine | cytosol_0 | 2.7.7.23 | (kb|g.2607.peg.810) and (kb|g.2607.peg.810) | -
Phosphoenolpyruvate:UDP-N-acetyl-D-glucosamine | UDP-N-acetylglucosamine + Phosphoenolpyruvate <=> Phosphate + H+ + UDP-N-acetylglucosamine enolpyruvate | cytosol_0 | 2.5.1.7 | (kb|g.2607.peg.1496) or (kb|g.2607.peg.1258) | -
UDP-N-acetylmuramate:NADP+ oxidoreductase | NADP + UDP-MurNAc <=> NADPH + H+ + UDP-N-acetylglucosamine enolpyruvate | cytosol_0 | 1.1.1.158, 1.3.1.98 | kb|g.2607.peg.1475 | -
UDP-N-acetyl-D-glucosamine 4-epimerase | UDP-N-acetylglucosamine <=> UDP-N-acetyl-D-galactosamine | cytosol_0 | 5.1.3.2, 5.1.3.7 | (kb|g.2607.peg.22) or (kb|g.2607.peg.551) | -
UDP-N-acetyl-D-glucosamine 2-epimerase | UDP-N-acetylglucosamine => UDP-N-acetyl-D-mannosamine | cytosol_0 | 5.1.3.14 | unknown gene | -
D-Glucosamine 1-phosphate 1,6-phosphomutase | D-Glucosamine1-phosphate <=> D-Glucosamine phosphate | cytosol_0 | 5.4.2.10 | kb|g.2607.peg.1757 | -
D-Glucosamine-6-phosphate ketol-isomerase(deaminating) | H2O + D-Glucosamine phosphate => NH3 + D-fructose-6-phosphate | cytosol_0 | 3.5.99.6 | kb|g.2607.peg.71 | -
N-Acetyl-D-glucosamine-6-phosphate amidohydrolase | H2O + N-Acetyl-D-glucosamine 6-phosphate <=> Acetate + D-Glucosamine phosphate | cytosol_0 | 3.5.1.25 | kb|g.2607.peg.826 | -

Genes: kb|g.2607.peg.810, kb|g.2607.peg.1496, kb|g.2607.peg.1258, kb|g.2607.peg.22, kb|g.2607.peg.551, kb|g.2607.peg.1757, kb|g.2607.peg.71, kb|g.2607.peg.826, kb|g.2607.peg.1475

Subsystem: Amino sugar and nucleotide sugar metabolism